tetrahydrofolate biosynthesis in an organism or community that the file does not name
Subsystem of bin1 (pavan-kumar-s/community_modelling), a genome-scale metabolic model of an organism or community that the file does not name. It holds 10 reactions and 9 genes.

reaction | equation | compartment | EC | gene rule | PMID
rxn01210_c0: 10-Formyltetrahydrofolate:L-glutamate ligase (ADP-forming) | ATP + L-Glutamate + 10-Formyltetrahydrofolate -> Phosphate + H+ + ADP + 10-Formyl-THF-L-glutamate | cytosol | 6.3.2.17 | NODE_1_47921_49168 | -
rxn02200_c0: 2-amino-4-hydroxy-6-hydroxymethyl-7,8-dihydropteridine:4-aminobenzoate 2-amino-4-hydroxydihydropteridine-6-methenyltransferase | ABEE + 6-hydroxymethyl dihydropterin -> H2O + Dihydropteroate | cytosol | 2.5.1.15 | NODE_2_707194_706370 | -
rxn01603_c0: 7,8-dihydropteroate:L-glutamate ligase (ADP-forming) | ATP + L-Glutamate + Dihydropteroate -> Phosphate + H+ + ADP + Dihydrofolate | cytosol | 6.3.2.17 | NODE_1_47921_49168 | -
rxn00684_c0: 5,6,7,8-Tetrahydrofolate:NAD+ oxidoreductase | NAD + Tetrahydrofolate <-> H+ + NADH + Dihydrofolate | cytosol | 1.5.1.3, 1.5.1.4 | (NODE_1_1321167_1322756 or NODE_11_143425_144858 or NODE_11_219155_217536 or NODE_22_93354_92065 or NODE_3_461613_463556) and (NODE_1_1308778_1309497 or NODE_5_197918_198394) | -
rxn00686_c0: 5,6,7,8-Tetrahydrofolate:NADP+ oxidoreductase | NADP + Tetrahydrofolate <-> H+ + NADPH + Dihydrofolate | cytosol | 1.5.1.3, 1.5.1.4 | (NODE_1_1321167_1322756 or NODE_11_143425_144858 or NODE_11_219155_217536 or NODE_22_93354_92065 or NODE_3_461613_463556) and (NODE_1_1308778_1309497 or NODE_5_197918_198394) | -
rxn01601_c0: Dihydrofolate:NAD+ oxidoreductase | NAD + Dihydrofolate <-> H+ + NADH + Folate | cytosol | 1.5.1.3, 1.5.1.4 | (NODE_1_1321167_1322756 or NODE_11_143425_144858 or NODE_11_219155_217536 or NODE_22_93354_92065 or NODE_3_461613_463556) and (NODE_1_1308778_1309497 or NODE_5_197918_198394) | -
rxn01602_c0: Dihydrofolate:NADP+ oxidoreductase | H+ + NADPH + Folate -> NADP + Dihydrofolate | cytosol | 1.5.1.3, 1.5.1.4 | (NODE_1_1321167_1322756 or NODE_11_143425_144858 or NODE_11_219155_217536 or NODE_22_93354_92065 or NODE_3_461613_463556) and (NODE_1_1308778_1309497 or NODE_5_197918_198394) | -
rxn12649_c0: 5,6,7,8-tetrahydrofolate:NADP+ oxidoreductase | 2 H+ + 2 NADPH + Folate -> 2 NADP + Tetrahydrofolate | cytosol | 1.5.1.3, 1.5.1.4 | (NODE_1_1321167_1322756 or NODE_11_143425_144858 or NODE_11_219155_217536 or NODE_22_93354_92065 or NODE_3_461613_463556) and (NODE_1_1308778_1309497 or NODE_5_197918_198394) | -
rxn14120_c0: 5,6,7,8-Tetrahydrofolate:NAD+ oxidoreductase | 2 H+ + 2 NADH + Folate -> 2 NAD + Tetrahydrofolate | cytosol | 1.5.1.3, 1.5.1.4 | (NODE_1_1321167_1322756 or NODE_11_143425_144858 or NODE_11_219155_217536 or NODE_22_93354_92065 or NODE_3_461613_463556) and (NODE_1_1308778_1309497 or NODE_5_197918_198394) | -
rxn02201_c0: 2-amino-4-hydroxy-6-hydroxymethyl-7,8-dihydropteridine-diphosphate:4-aminobenzoate 2-amino-4-hydroxydihydropteridine-6-methenyltransferase | ABEE + 2-Amino-4-hydroxy-6-hydroxymethyl-7-8-dihydropteridinediphosphate -> PPi + H+ + Dihydropteroate | cytosol | 2.5.1.15 | NODE_2_707194_706370 | -